Metabolic pathways - Sporomusa aerivorans
KEGG pathway saei01100
Organism: Sporomusa aerivorans (Prokaryotes > Bacteria > other Bacillota > Sporomusa)
Genes are placed on KEGG's reference pathway by orthology. The organism may not use every step.
Only part of this genome's gene assignments is listed here.
Class: Pathway map

Arginine biosynthesis, ornithine => arginine (module M00844, partly present):
Step 1: Carbamoyl phosphate + L-Ornithine <=> L-Citrulline. Carbamoyl phosphate + L-Ornithine <=> Orthophosphate + L-Citrulline (R01398, EC 2.1.3.3). Catalysed by ornithine carbamoyltransferase: argF_1 (SATMO3_04700).
Step 2: L-Citrulline + L-Aspartate <=> N-(L-Arginino)succinate. ATP + L-Citrulline + L-Aspartate <=> AMP + Diphosphate + N-(L-Arginino)succinate (R01954, EC 6.3.4.5). Catalysed by argininosuccinate synthase: argG (SATMO3_04710).
Step 3: N-(L-Arginino)succinate <=> L-Arginine + Fumarate. Reaction R01086.

Further reactions:
* (R)-Methylmalonyl-CoA <=> Succinyl-CoA (R00833, EC 5.4.99.2). Catalysed by methylmalonyl-CoA mutase: mutB (SATMO3_11060).
* L-Methionine <=> S-Adenosyl-L-methionine. Orthophosphate + Diphosphate + S-Adenosyl-L-methionine <=> ATP + L-Methionine + H2O (R00177, EC 2.5.1.6). Catalysed by S-adenosylmethionine synthetase: metK (SATMO3_34330).
* 2-(Formamido)-N1-(5'-phosphoribosyl)acetamidine <=> Aminoimidazole ribotide. ATP + 2-(Formamido)-N1-(5'-phosphoribosyl)acetamidine <=> ADP + Orthophosphate + Aminoimidazole ribotide (R04208, EC 6.3.3.1). Catalysed by phosphoribosylformylglycinamidine cyclo-ligase: purM (SATMO3_21250).
* Pyruvate <=> (S)-2-Acetolactate. (S)-2-Acetolactate + CO2 <=> 2 Pyruvate (R00226, EC 2.2.1.6). Catalysed by acetolactate synthase I/III small subunit: ilvH_1 (SATMO3_52430).
* 2-Oxobutanoate <=> (S)-2-Aceto-2-hydroxybutanoate. Pyruvate + 2-Oxobutanoate <=> (S)-2-Aceto-2-hydroxybutanoate + CO2 (R08648, EC 2.2.1.6). Catalysed by acetolactate synthase I/III small subunit: ilvH_1.
* L-Glutamate <=> L-Glutamyl-tRNA(Glu). tRNA(Glu) + L-Glutamate + ATP <=> L-Glutamyl-tRNA(Glu) + Diphosphate + AMP (R05578, EC 6.1.1.24). Catalysed by nondiscriminating glutamyl-tRNA synthetase: gltX (SATMO3_03830).
* L-Cystathionine <=> L-Homocysteine. L-Cystathionine + H2O <=> L-Homocysteine + Ammonia + Pyruvate (R01286, EC 4.4.1.13). Catalysed by cysteine-S-conjugate beta-lyase: aar (SATMO3_23520).
* Nitrogen <=> Ammonia. 16 ATP + Nitrogen + 8 Reduced ferredoxin + 8 H+ + 16 H2O <=> 16 Orthophosphate + 16 ADP + 8 Oxidized ferredoxin + 2 Ammonia + Hydrogen (R05185, EC 1.18.6.1). Catalysed by nitrogenase molybdenum-iron protein alpha chain: anfD (SATMO3_09060); nitrogenase iron protein NifH: nifH1_1 (SATMO3_05240).
* 2-Dehydro-3-deoxy-D-arabino-heptonate 7-phosphate <=> 3-Dehydroquinate. 2-Dehydro-3-deoxy-D-arabino-heptonate 7-phosphate <=> 3-Dehydroquinate + Orthophosphate (R03083, EC 4.2.3.4). Catalysed by 3-dehydroquinate synthase: aroB (SATMO3_39340).
* Acetyl phosphate <=> Acetyl-CoA. Acetyl-CoA + Orthophosphate <=> CoA + Acetyl phosphate (R00230, EC 2.3.1.8). Catalysed by putative phosphotransacetylase: pduL_1 (SATMO3_16050), pduL_3 (SATMO3_54790).
* 10-Formyltetrahydrofolate <=> 5,10-Methenyltetrahydrofolate. 5,10-Methenyltetrahydrofolate + H2O <=> 10-Formyltetrahydrofolate + H+ (R01655, EC 3.5.4.9). Catalysed by methenyltetrahydrofolate cyclohydrolase: fchA_2 (SATMO3_41700).
* (S)-Dihydroorotate <=> Orotate. (S)-Dihydroorotate + NAD+ <=> Orotate + H+ + NADH (R01869, EC 1.3.1.14). Catalysed by dihydroorotate dehydrogenase (NAD+) catalytic subunit: pyrD_2 (SATMO3_30950).
* Urocanate <=> 4-Imidazolone-5-propanoate. 4-Imidazolone-5-propanoate <=> Urocanate + H2O (R02914, EC 4.2.1.49). Catalysed by urocanate hydratase: hutU (SATMO3_42600).
* (2S)-3-Sulfolactaldehyde <=> (S)-3-Sulfolactate. (2S)-3-Sulfolactaldehyde + NADP+ + H2O <=> (S)-3-Sulfolactate + NADPH + H+ (R11678, EC 1.2.1.97). Catalysed by 3-sulfolactaldehyde dehydrogenase: gapN (SATMO3_53000).
* Nitrate <=> Nitrite. Nitrite + Acceptor + H2O <=> Nitrate + Reduced acceptor (R00798, EC 1.7.99.-). Catalysed by nitrate reductase (cytochrome): napA (SATMO3_52110).
* Nitrate <=> Nitrite. 2 Ferrocytochrome + Nitrate <=> 2 Ferricytochrome + Nitrite + H2O (R03071, EC 1.9.6.1). Catalysed by nitrate reductase (cytochrome): napA.
* GDP-mannose <=> GDP-4-dehydro-6-deoxy-D-mannose. GDP-mannose <=> GDP-4-dehydro-6-deoxy-D-mannose + H2O (R00888, EC 4.2.1.47). Catalysed by GDPmannose 4,6-dehydratase: gmd_4 (SATMO3_46960).
* Sulfate <=> Adenylyl sulfate. ATP + Sulfate <=> Diphosphate + Adenylyl sulfate (R00529, EC 2.7.7.4). Catalysed by sulfate adenylyltransferase subunit 2: cysD (SATMO3_13830).
* D-Ribose 5-phosphate <=> 5-Phospho-alpha-D-ribose 1-diphosphate. ATP + D-Ribose 5-phosphate <=> AMP + 5-Phospho-alpha-D-ribose 1-diphosphate (R01049, EC 2.7.6.1). Catalysed by ribose-phosphate pyrophosphokinase: prs (SATMO3_02430).
* Propanoyl-CoA <=> Propanoyl phosphate. Propanoyl-CoA + Orthophosphate <=> Propanoyl phosphate + CoA (R00921, EC 2.3.1.8). Catalysed by putative phosphotransacetylase: pduL_1, pduL_3.
* Glycolaldehyde <=> Glycolate. Glycolaldehyde + NAD+ + H2O <=> Glycolate + NADH + H+ (R01333, EC 1.2.1.21). Catalysed by lactaldehyde dehydrogenase / glycolaldehyde dehydrogenase: aldA (SATMO3_50830).
* Methylglyoxal <=> Pyruvate. Methylglyoxal + NAD+ + H2O <=> Pyruvate + NADH + H+ (R00203, EC 1.2.1.22). Catalysed by lactaldehyde dehydrogenase / glycolaldehyde dehydrogenase: aldA.
* Pyruvate <=> L-Cysteine. L-Cysteine + H2O <=> Hydrogen sulfide + Pyruvate + Ammonia (R00782, EC 4.4.1.13). Catalysed by cysteine-S-conjugate beta-lyase: aar.
* L-Cystine <=> Thiocysteine. L-Cystine + H2O <=> Pyruvate + Ammonia + Thiocysteine (R02408, EC 4.4.1.13). Catalysed by cysteine-S-conjugate beta-lyase: aar.
* D-Alanine <=> D-Alanyl-D-alanine. ATP + 2 D-Alanine <=> ADP + Orthophosphate + D-Alanyl-D-alanine (R01150, EC 6.3.2.4). Catalysed by D-alanine-D-alanine ligase: ddlA (SATMO3_48340).
* L-Phenylalanine <=> 2-Phenylacetamide. L-Phenylalanine + Oxygen <=> 2-Phenylacetamide + CO2 (R00698, EC 1.11.1.21). Catalysed by catalase-peroxidase: katG (SATMO3_26650).
* 4-Coumaryl alcohol <=> p-Hydroxyphenyl lignin (R04007, EC 1.11.1.21). Catalysed by catalase-peroxidase: katG.
* Coniferyl alcohol <=> Guaiacyl lignin (R02596, EC 1.11.1.21). Catalysed by catalase-peroxidase: katG.
* Sinapyl alcohol <=> Syringyl lignin (R03919, EC 1.11.1.21). Catalysed by catalase-peroxidase: katG.
* Menaquinone <=> Menaquinol. Menaquinone + H+ + NADH <=> Menaquinol + NAD+ (R02964, EC 1.6.5.2). Catalysed by NAD(P)H dehydrogenase (quinone): pnpB (SATMO3_48550).
* 3-Hydroxyanthranilate <=> Cinnavalininate. 2 3-Hydroxyanthranilate + 4 Oxygen <=> Cinnavalininate + 2 Superoxide + 2 Hydrogen peroxide + 2 H+ (R02670, EC 1.11.1.21). Catalysed by catalase-peroxidase: katG.
* (2S)-3-Sulfolactaldehyde <=> (S)-3-Sulfolactate. (2S)-3-Sulfolactaldehyde + NAD+ + H2O <=> (S)-3-Sulfolactate + NADH + H+ (R11677, EC 1.2.1.97). Catalysed by 3-sulfolactaldehyde dehydrogenase: gapN.
* (S)-Lactaldehyde <=> (S)-Lactate. (S)-Lactaldehyde + NAD+ + H2O <=> (S)-Lactate + NADH + H+ (R01446, EC 1.2.1.22). Catalysed by lactaldehyde dehydrogenase / glycolaldehyde dehydrogenase: aldA.
* Phylloquinone <=> Phylloquinol. Phylloquinone + NADH + H+ <=> Phylloquinol + NAD+ (R03816, EC 1.6.5.2). Catalysed by NAD(P)H dehydrogenase (quinone): pnpB.
* L-Glutamyl-tRNA(Gln) <=> L-Glutamate. ATP + L-Glutamate + tRNA(Gln) <=> AMP + Diphosphate + L-Glutamyl-tRNA(Gln) (R03651, EC 6.1.1.24). Catalysed by nondiscriminating glutamyl-tRNA synthetase: gltX.
* L-Selenocystathionine <=> Selenohomocysteine. L-Selenocystathionine + H2O <=> Selenohomocysteine + Ammonia + Pyruvate (R04941, EC 4.4.1.13). Catalysed by cysteine-S-conjugate beta-lyase: aar.

Modules complete in this genome:
* PRPP biosynthesis, ribose-5P => PRPP (M00005)
